Cardiolipin Biosynthesis CL(14:0/20:2(11Z,14Z)/20:5(5Z,8Z,11Z,14Z,17Z)/22:5(4Z,7Z,10Z,13Z,16Z)) (SMP0201813, PW203506)

Organism: Homo sapiens
Category: Metabolite Pathway / Metabolic

Summary
Cardiolipin (CL) is an important component of the inner mitochondrial membrane where it constitutes about 20% of the total lipid composition. It is essential for the optimal function of numerous enzymes that are involved in mitochondrial energy metabolism (Wikipedia). Cardiolipin biosynthesis occurs mainly in the mitochondria, but there also exists an alternative synthesis route for CDP-diacylglycerol that takes place in the endoplasmic reticulum. This second route may supplement this pathway. All membrane-localized enzymes are coloured dark green in the image. First, dihydroxyacetone phosphate (or glycerone phosphate) from glycolysis is used by the cytosolic enzyme glycerol-3-phosphate dehydrogenase [NAD(+)] to synthesize sn-glycerol 3-phosphate. Second, the mitochondrial outer membrane enzyme glycerol-3-phosphate acyltransferase esterifies an acyl-group to the sn-1 position of sn-glycerol 3-phosphate to form 1-acyl-sn-glycerol 3-phosphate (lysophosphatidic acid or LPA). Third, the enzyme 1-acyl-sn-glycerol-3-phosphate acyltransferase converts LPA into phosphatidic acid (PA or 1,2-diacyl-sn-glycerol 3-phosphate) by esterifying an acyl-group to the sn-2 position of the glycerol backbone. PA is then transferred to the inner mitochondrial membrane to continue cardiolipin synthesis. Fourth, magnesium-dependent phosphatidate cytidylyltransferase catalyzes the conversion of PA into CDP-diacylglycerol. Fifth, CDP-diacylglycerol--glycerol-3-phosphate 3-phosphatidyltransferase synthesizes phosphatidylglycerophosphate (PGP). Sixth, phosphatidylglycerophosphatase and protein-tyrosine phosphatase dephosphorylates PGP to form phosphatidylglycerol (PG). Last, cardiolipin synthase catalyzes the synthesis of cardiolipin by transferring a phosphatidyl group from a second CDP-diacylglycerol to PG. It requires a divalent metal cation cofactor.

Reactions among these elements
1. Dihydroxyacetone phosphate + NADH => Glycerol 3-phosphate + NAD; enzyme: Glycerol-3-phosphate dehydrogenase [NAD(+)], cytoplasmic (GPD1)
2. Tetradecanoyl-CoA  + Glycerol 3-phosphate => Coenzyme A + LysoPA(14:0/0:0); enzyme: Glycerol-3-phosphate acyltransferase (GPAM), glycerol-3-phosphate acyltransferase
3. LysoPA(14:0/0:0) + Eicosadienoyl-CoA => Coenzyme A + PA(14:0/20:2(11Z,14Z)); enzyme: 1-Acyl-sn-glycerol-3-phosphate acyltransferase epsilon

Proteins
Glycerol-3-phosphate dehydrogenase [NAD(+)], cytoplasmic (GPD1, P21695); 1-Acyl-sn-glycerol-3-phosphate acyltransferase epsilon (AGPAT5, Q9NUQ2); Phosphatidate cytidylyltransferase 2 (CDS2, O95674); CDP-diacylglycerol--glycerol-3-phosphate 3-phosphatidyltransferase, mitochondrial (PGS1, Q32NB8); Phosphatidylglycerophosphatase and protein-tyrosine phosphatase 1 (PTPMT1, Q8WUK0); Glycerol-3-phosphate acyltransferase

Genes in the diagram
GPAM

Metabolites
Coenzyme A; Cytidine monophosphate; Cytidine triphosphate; Dihydroxyacetone phosphate; Eicosadienoyl-CoA; Glycerol 3-phosphate; Hydrogen Ion; LysoPA(14:0/0:0); NAD; NADH; PA(14:0/20:2(11Z,14Z)); PG(16:0/16:0); Phosphate; Pyrophosphate; Tetradecanoyl-CoA ; Water

References
PMID 16678169, PMID 21173190, PMID 22409430, PMID 18238778, PMID 16460752, PMID 24549054, PMID 7772607, PMID 14702039, PMID 17974005